One subsystem of KBase model GCF_000021385.1, a genome-scale metabolic model of Nitratidesulfovibrio vulgaris str. 'Miyazaki F': 3 reactions and 2 genes.
The model file names no subsystems; reactions are grouped by the subsystem or pathway that their identifiers have in BiGG, VMH, KEGG or MetaCyc, so a group may be only a fragment of its pathway.

1. L-Isoleucine:2-oxoglutarate aminotransferase, EC 2.6.1.42
   2-Oxoglutarate + L-Isoleucine <-> L-Glutamate + 3MOP  (cytosol)
   Genes: DVMF_RS12090 and DVMF_RS11500

2. L-Valine:2-oxoglutarate aminotransferase, EC 2.6.1.42, 2.6.1.6
   2-Oxoglutarate + L-Valine <-> L-Glutamate + 3-Methyl-2-oxobutanoate  (cytosol)
   Genes: DVMF_RS12090 and DVMF_RS11500

3. L-Leucine:2-oxoglutarate aminotransferase, EC 2.6.1.42, 2.6.1.6, 2.6.1.67
   2-Oxoglutarate + L-Leucine <-> L-Glutamate + 4MOP  (cytosol)
   Genes: DVMF_RS12090 and DVMF_RS11500

Genes: DVMF_RS12090, DVMF_RS11500

Subsystem: Valine, leucine and isoleucine degradation